One subsystem of Lactobacillus johnsonii strain 117a (Tjmoutinho/Lactobacillus), a genome-scale metabolic model of Lactobacillus johnsonii: 7 reactions and 2 genes.
The model file names no subsystems; reactions are grouped by the subsystem or pathway that their identifiers have in BiGG, VMH, KEGG or MetaCyc, so a group may be only a fragment of its pathway.

reaction | equation | compartment | EC | gene rule | PMID
rxn04723 | H2O + NAD + 3-Methylsalicylaldehyde <=> NADH + 2 H+ + 3-Methylsalicylate | cytosol | 1.2.1.- | 33959_._336_._peg_._105 | -
(2-naphthyl)methanol:NAD+ oxidoreductase | NAD + (2-Naphthyl)methanol <=> NADH + H+ + 2-Naphthaldehyde | cytosol | 1.1.1.1 | 33959_._336_._peg_._400 | -
rxn04737 | H2O + NAD + 2-Naphthaldehyde <=> NADH + 2 H+ + 2-Naphthoic acid | cytosol | 1.2.1.- | 33959_._336_._peg_._105 | -
salicylaldehyde:NAD+ oxidoreductase | H2O + NAD + Salicylaldehyde <=> NADH + 2 H+ + SALC | cytosol | 1.2.1.-, 1.2.1.65 | 33959_._336_._peg_._105 | -
1-hydroxymethylnaphthalene:NAD+ oxidoreductase | NAD + 1-Naphthalenemethanol <=> NADH + H+ + 1-Naphthaldehyde | cytosol | 1.1.1.1 | 33959_._336_._peg_._400 | -
rxn04727 | H2O + NAD + 1-Naphthaldehyde <=> NADH + 2 H+ + 1-Naphthoic acid | cytosol | 1.2.1.- | 33959_._336_._peg_._105 | -
rxn04744 | H2O + NAD + 4-Hydroxymethylsalicylaldehyde <=> NADH + 2 H+ + 4-Hydroxymethylsalicylate | cytosol | 1.2.1.- | 33959_._336_._peg_._105 | -

Subsystem: Naphthalene degradation